One subsystem of EMBL GEMs Ruminococcus champanellensis 18P13 JCM 17042 type strain 18P13, a genome-scale metabolic model of Ruminococcus champanellensis 18P13 JCM 17042 type strain 18P13: 16 reactions and 7 genes.
The model file names no subsystems; reactions are grouped by the subsystem or pathway that their identifiers have in BiGG, VMH, KEGG or MetaCyc, so a group may be only a fragment of its pathway.

1. Cadmium (+2) transport in via permease (no H+)
   Cadmium [periplasm] -> Cadmium [cytosol]
   Genes: RUM_RS08955 [WP_041326745_1]

2. Chloride transport out via proton antiport (2:1) (periplasm)
   H+ [cytosol] + 2 Chloride [periplasm] -> 2 Chloride [cytosol] + H+ [periplasm]
   Genes: RUM_RS01865 [WP_015557527_1]

3. Copper transport in via permease (no H+)
   Cu2+ [periplasm] -> Cu2+ [cytosol]
   Genes: RUM_RS08955 [WP_041326745_1]

4. Enterochelin Esterase, EC 3.1.1
   Enterochelin + 3 H2O -> 3 2,3-dihydroxybenzoylserine + 3 H+  (cytosol)

5. Hydrogen sulfide oxidation
   Hydrogen sulfide + 2 O2 -> 2 H+ + Sulfate  (cytosol)

6. Magnesium (Mg+2) ABC transporter (ubtake, periplasm), EC 3.6.3.2
   ATP [cytosol] + H2O [cytosol] + Magnesium [periplasm] -> ADP [cytosol] + H+ [cytosol] + Magnesium [cytosol] + Phosphate [cytosol]
   Genes: RUM_RS04915 [WP_015558092_1]

7. Manganese transport in via permease (no H+)
   Mn2+ [periplasm] -> Mn2+ [cytosol]
   Genes: RUM_RS08955 [WP_041326745_1]

8. Manganese Mn2 transport via ABC system periplasm, EC 3.6.3.35
   ATP [cytosol] + H2O [cytosol] + Mn2+ [periplasm] -> ADP [cytosol] + H+ [cytosol] + Mn2+ [cytosol] + Phosphate [cytosol]
   Genes: RUM_RS04650 [WP_015558045_1] and RUM_RS09395 [WP_015558879_1] and WP_041326763.1

9. Sodium proton antiporter (H:NA is 1.5) (periplasm)
   2 Sodium [cytosol] + 3 H+ [periplasm] -> 3 H+ [cytosol] + 2 Sodium [periplasm]

10. Ammonia reversible transport (periplasm)
   Ammonium [periplasm] <-> Ammonium [cytosol]
   Genes: none (spontaneous)

11. Phosphate reversible transport via symport (periplasm)
   H+ [periplasm] + Phosphate [periplasm] <-> H+ [cytosol] + Phosphate [cytosol]

12. Cobalt (Co+2) transport out via proton antiport (periplasm)
   Co2+ [cytosol] + H+ [periplasm] -> H+ [cytosol] + Co2+ [periplasm]

13. Cobalt transport in via permease (no H+)
   Co2+ [periplasm] -> Co2+ [cytosol]
   Genes: RUM_RS08955 [WP_041326745_1]

14. Zinc (Zn+2) ABC transporter, efflux (periplasm), EC 3.6.3.5
   ATP [cytosol] + H2O [cytosol] + Zinc [cytosol] -> ADP [cytosol] + H+ [cytosol] + Phosphate [cytosol] + Zinc [periplasm]
   Genes: RUM_RS09275 [WP_015558860_1]

15. Zinc transport in via permease (no H+)
   Zinc [periplasm] -> Zinc [cytosol]
   Genes: RUM_RS08955 [WP_041326745_1]

16. Zinc (Zn+2) transport via ABC system (periplasm), EC 3.6.3.5
   ATP [cytosol] + H2O [cytosol] + Zinc [periplasm] -> ADP [cytosol] + H+ [cytosol] + Phosphate [cytosol] + Zinc [cytosol]
   Genes: RUM_RS04650 [WP_015558045_1] and RUM_RS09395 [WP_015558879_1] and WP_041326763.1

Genes: RUM_RS08955, RUM_RS01865, RUM_RS04915, RUM_RS04650, RUM_RS09395, WP_041326763.1, RUM_RS09275

Subsystem: Inorganic Ion Transport and Metabolism